One subsystem of 2702.153 (emmamglass/Gardnerella_Pangenome), a genome-scale metabolic model of Gardnerella vaginalis: 4 reactions and 6 genes.
The model file names no subsystems; reactions are grouped by the subsystem or pathway that their identifiers have in BiGG, VMH, KEGG or MetaCyc, so a group may be only a fragment of its pathway.
Gene identifiers with a prefix, such as gva:HMPREF0424_0918, appear to be sequence matches in KEGG and can belong to other species.

1. ATP:carbamate phosphotransferase, EC 2.7.2.2
   Carbamate + ATP <=> ADP + Carbamoylphosphate  (cytosol)
   Genes: gva:HMPREF0424_0918 or gva:HMPREF0424_0917 or haxi:HAALTHF_04080n

2. Nitrous-Oxide:Ferricytochrome-C Oxidoreductase, EC 1.7.2.5
   2 NO + AH2 <=> Nitrous oxide + H2O + A  (cytosol)
   Genes: loki:Lokiarch_05600

3. reduced ferredoxin:dinitrogen oxidoreductase (ATP-hydrolysing), EC 1.18.6.1
   N2 + 16 H2O + 16 ATP + 8 Reducedferredoxin <=> H2 + 16 ADP + 16 Phosphate + 2 NH3 + 6 H+ + 8 Oxidizedferredoxin  (cytosol)
   Genes: mdv:C5Q96_04625

4. ammonium-hydroxide:NADP+ oxidoreductase, EC 1.7.1.4
   Nitrite + 3 NADH + 4 H+ => NH4OH + H2O + 3 NAD  (cytosol)
   Genes: mah:MEALZ_2286

Subsystem: Nitrogen metabolism